A KEGG organism pathway
Organism: Methanothermobacter sp. CaT2 (Prokaryotes > Archaea > Methanobacteriota > Methanothermobacter)
Genes are placed on KEGG's reference pathway by orthology. The organism may not use every step.

Genes:
MTCT_0175: exodeoxyribonuclease [K01142; EC 3.1.11.2]
MTCT_0918: endonuclease IV [K01151; EC 3.1.21.2]
MTCT_1217: 8-oxoguanine DNA glycosylase [K03660; EC 3.2.2.-, 4.2.99.18]
MTCT_1492: flap endonuclease-1 [K04799; EC 3.1.-.-]
MTCT_1189: DNA polymerase sliding clamp [K04802]
MTCT_0130: putative DNA exonuclease RecJ [K07462; EC 3.1.-.-]
MTCT_1293: single-stranded DNA-specific exonuclease [K07462; EC 3.1.-.-]
MTCT_1436: DNA ligase [K10747; EC 6.5.1.1, 6.5.1.6, 6.5.1.7]
MTCT_0683: endonuclease III [K10773; EC 3.2.2.-, 4.2.99.18]

The pathway described above: Base excision repair - Methanothermobacter sp. CaT2
KEGG pathway metc03410
Class: Genetic Information Processing > Replication and repair

Base excision repair (BER) is the predominant DNA damage repair pathway for the processing of small base lesions, derived from oxidation and alkylation damages. BER is normally defined as DNA repair initiated by lesion-specific DNA glycosylases and completed by either of the two sub-pathways: short-patch BER where only one nucleotide is replaced and long-patch BER where 2-13 nucleotides are replaced. Each sub-pathway of BER relies on the formation of protein complexes that assemble at the site of the DNA lesion and facilitate repair in a coordinated fashion. This process of complex formation appears to provide an increase in specificity and efficiency to the BER pathway, thereby facilitating the maintenance of genome integrity by preventing the accumulation of highly toxic repair intermediates.
